2702.179 (emmamglass/bacterialvaginosis_interactions): Selenocompound metabolism
Organism: Gardnerella vaginalis
4 reactions and 12 genes.
The model file names no subsystems; reactions are grouped by the subsystem or pathway that their identifiers have in BiGG, VMH, KEGG or MetaCyc, so a group may be only a fragment of its pathway.
The model names genes by KEGG entries, such as gva:HMPREF0424_0934. These are probably homologs, not this organism's own genes.

1. 5-methyltetrahydropteroyltri-L-glutamate:L-selenohomocysteine Se-methyltransferase (rxn16206_c), EC 2.1.1.13, 2.1.1.14
   Selenohomocysteine + 5-Methyltetrahydropteroyltri-L-glutamate <=> Selenomethionine + Tetrahydropteroyltri-L-glutamate  (cytosol)
   Genes: gva:HMPREF0424_0934 or daa:AKL17_2636

2. ATP:selenate adenylyltransferase (rxn23129_c), EC 2.7.7.4
   Selenate + ATP <=> PPi + Adenylylselenate  (cytosol)
   Genes: pcay:FRD00_13355 or rpd:RPD_1153 or abq:ABAZ39_06030 or azt:TSH58p_03810 or pmob:HG718_01310 or rpe:RPE_1761

3. Hydrogen selenide:NADP+ oxidoreductase (rxn32752_c), EC 1.8.1.-, 1.8.1.9
   Selenite + 3 NADPH + 4 H+ <=> 3 H2O + 3 NADP + Selenide  (cytosol)
   Genes: sfu:Sfum_3874 or gva:HMPREF0424_0054 or myv:G155_14230 or ffa:FFWV33_10370

4. methaneselenol:NADP+ oxidoreductase (rxn16213_c), EC 1.8.1.9
   Methylselenic acid + 2 NADPH + 3 H+ <=> Methaneselenol + 2 H2O + 2 NADP  (cytosol)
   Genes: sfu:Sfum_3874 or gva:HMPREF0424_0054 or myv:G155_14230 or ffa:FFWV33_10370